Reactions with no subsystem in Nitrobacter hamburgensis (strain X14 / DSM 10229) (part 5 of 5)
Subsystem of Path2Models BMID000000141652, a genome-scale metabolic model of Nitrobacter hamburgensis (strain X14 / DSM 10229). It holds 702 reactions and 538 genes.

549. phosphate-monoester phosphohydrolase (MNXR56440_i), EC 3.1.3.1, 3.1.3.2
   a primary alcohol + phosphate <-> phosphate monoester (0) + H2O  (intracellular)
   Genes: MetaCyc_GHP7_1821_MONOMER

550. MNXR55516_i, EC 1.1.5.3, 1.1.99.5
   Ubiquinone-8 + sn-glycerol 3-phosphate(2-) <-> ubiquinol-8 + glycerone phosphate  (intracellular)
   Genes: MetaCyc_GHP7_1109_MONOMER

551. MNXR49865_i, EC 1.1.5.3
   glycerone phosphate + an electron-transfer-related quinol <-> an electron-transfer-related quinone + sn-glycerol 3-phosphate(2-)  (intracellular)
   Genes: MetaCyc_GHP7_1109_MONOMER

552. RXN-13805
   hexadecanedioyl-CoA: C37H60N7O19P3S + sn-glycerol 3-phosphate(2-) <-> CoA + 1-C16:0-DCA-2-LPA: C19H35O9P  (intracellular)
   Genes: MetaCyc_GHP7_1608_MONOMER

553. MNXR63856_i
   sn-glycerol 1-phosphate(2-) + a diacylglycerol prolipoprotein <-> a prolipoprotein + sn-glycerol 3-phosphate(2-)  (intracellular)
   Genes: MetaCyc_GHP7_3146_MONOMER

554. MNXR24189_i
   H(+) + heptosyl-Kdo2-lipid IVA + ADP <-> (KDO)2-lipid IVA + ADP-L-glycero-beta-D-manno-heptose  (intracellular)
   Genes: MetaCyc_GHP7_1315_MONOMER

555. MNXR37951_i, EC 2.-.-.-
   H(+) + ADP + (heptosyl)2-Kdo2-lipid A <-> ADP-L-glycero-beta-D-manno-heptose + heptosyl-Kdo2-lipid A  (intracellular)
   Genes: MetaCyc_GHP7_1318_MONOMER

556. MNXR37953_i, EC 2.4.-.-
   2 H(+) + ADP-L-glycero-beta-D-manno-heptose + Kdo2-lipid A(6-) <-> ADP + heptosyl-Kdo2-lipid A  (intracellular)
   Genes: MetaCyc_GHP7_1315_MONOMER

557. MNXR37961_i, EC 2.4.-.-
   H(+) + ADP + lipid A-core <-> ADP-L-glycero-beta-D-manno-heptose + galactosyl-(glucosyl)3-(heptosyl)3-Kdo2-lipid A-bisphosphate  (intracellular)

558. MNXR63881_i, EC 2.4.1.58
   H(+) + UDP + galactosyl-(glucosyl)3-(heptosyl)3-Kdo2-lipid A-bisphosphate <-> UDP-D-glucose(2-) + galactosyl-(glucosyl)2-(heptosyl)3-Kdo2-lipid A-bisphosphate  (intracellular)

559. MNXR63880_i, EC 2.4.1.73
   H(+) + UDP + galactosyl-(glucosyl)2-(heptosyl)3-Kdo2-lipid A-bisphosphate <-> UDP-D-glucose(2-) + galactosyl-glucosyl-(heptosyl)3-Kdo2-lipid A-bisphosphate  (intracellular)

560. MNXR63879_i, EC 2.4.1.44
   H(+) + UDP + galactosyl-glucosyl-(heptosyl)3-Kdo2-lipid A-bisphosphate <-> UDP-alpha-D-galactose + glucosyl-(heptosyl)3-Kdo2-lipid A-bisphosphate  (intracellular)

561. MNXR37957_i, EC 2.7.1.-
   H(+) + ADP + glucosyl-(heptosyl)3-Kdo2-lipid A-bisphosphate <-> ATP + glucosyl-(heptosyl)3-Kdo2-lipid A-phosphate  (intracellular)

562. MNXR37956_i, EC 2.4.-.-
   H(+) + ADP + glucosyl-(heptosyl)3-Kdo2-lipid A-phosphate <-> ADP-L-glycero-beta-D-manno-heptose + glucosyl-(heptosyl)2-Kdo2-lipid A-phosphate  (intracellular)
   Genes: MetaCyc_GHP7_1318_MONOMER

563. MNXR37955_i, EC 2.7.1.-
   H(+) + ADP + glucosyl-(heptosyl)2-Kdo2-lipid A-phosphate <-> ATP + glucosyl-(heptosyl)2-Kdo2-lipid A  (intracellular)

564. MNXR63878_i, EC 2.4.1.-
   H(+) + UDP + glucosyl-(heptosyl)2-Kdo2-lipid A <-> UDP-D-glucose(2-) + (heptosyl)2-Kdo2-lipid A  (intracellular)

565. MNXR24306_i, EC 3.1.26.12
   a polycistronic tRNA precursor <-> a polycistronic tRNA precursor + a tRNA precursor with a 5' extension and a long 3' trailer  (intracellular)
   Genes: MetaCyc_GHP7_1851_MONOMER

566. MNXR22505_i, EC 4.3.2.1
   L-canavanine + fumarate(2-) <-> canavaninosuccinate  (intracellular)
   Genes: MetaCyc_GHP7_3532_MONOMER

567. MNXR22956_i, EC 4.2.1.17
   a cis-2-enoyl-CoA + H2O <-> a (3R)-3-hydroxyacyl-CoA  (intracellular)
   Genes: MetaCyc_GHP7_799_MONOMER or MetaCyc_GHP7_953_MONOMER or MetaCyc_GHP7_2707_MONOMER or MetaCyc_GHP7_957_MONOMER or MetaCyc_GHP7_2600_MONOMER

568. MNXR62674_i, EC 1.8.4.9
   3 H(+) + selenous acid + AMP + glutathione disulfide(2-) <-> 2 H(+) + adenosine 5'-phosphoselenate + 2 glutathione  (intracellular)

569. S-(2-Hydroxyacyl)glutathione hydrolase (MNXR59599_i), EC 3.1.2.6
   H2O + S-(2-hydroxyacyl)glutathione <-> glutathione + 2-hydroxy carboxylate  (intracellular)
   Genes: MetaCyc_GHP7_473_MONOMER

570. MNXR23659_i, EC 2.3.2.2
   hypoglycin A + glutathione <-> hypoglycin B + L-cysteinylglycine  (intracellular)
   Genes: MetaCyc_GHP7_194_MONOMER

571. MNXR63158_i, EC 2.5.1.18
   glutathione + 4-hydroxynon-2-enal <-> 4-hydroxy-2-nonenal-glutathione conjugate  (intracellular)
   Genes: MetaCyc_GHP7_39_MONOMER or MetaCyc_GHP7_98_MONOMER or MetaCyc_GHP7_188_MONOMER or MetaCyc_GHP7_1120_MONOMER or MetaCyc_GHP7_2131_MONOMER or MetaCyc_GHP7_2468_MONOMER or MetaCyc_GHP7_3277_MONOMER

572. MNXR61974_i, EC 2.5.1.18
   H(+) + 2,4-dinitrophenyl-S-glutathione + Cl(-) <-> 1-chloro-2,4-dinitrobenzene + glutathione  (intracellular)
   Genes: MetaCyc_GHP7_39_MONOMER or MetaCyc_GHP7_98_MONOMER or MetaCyc_GHP7_188_MONOMER or MetaCyc_GHP7_1120_MONOMER or MetaCyc_GHP7_2131_MONOMER or MetaCyc_GHP7_2468_MONOMER or MetaCyc_GHP7_3277_MONOMER

573. MNXR20437_i, EC 2.5.1.18
   glutathione + RX <-> HX + a glutathione-toxin conjugate  (intracellular)
   Genes: MetaCyc_GHP7_39_MONOMER or MetaCyc_GHP7_98_MONOMER or MetaCyc_GHP7_188_MONOMER or MetaCyc_GHP7_1120_MONOMER or MetaCyc_GHP7_2131_MONOMER or MetaCyc_GHP7_2468_MONOMER or MetaCyc_GHP7_3277_MONOMER

574. MNXR20655_i, EC 1.8.4.-
   2 glutathione + an oxidized glutaredoxin <-> glutathione disulfide(2-) + a reduced glutaredoxin  (intracellular)

575. MNXR24028_i, EC 1.20.4.1
   H2O + arsenite(1-) + an oxidized glutaredoxin <-> a reduced glutaredoxin + arsenate(2-)  (intracellular)
   Genes: MetaCyc_GHP7_4493_MONOMER or MetaCyc_GHP7_4495_MONOMER or MetaCyc_GHP7_2283_MONOMER

576. MNXR22864_i
   H2O + formyl-isoglutamine <-> formate + L-isoglutamine  (intracellular)

577. Formyl-L-methionyl peptide amidohydrolase (MNXR7342_i), EC 3.5.1.88
   H2O + formyl-L-methionyl peptide <-> H(+) + formate + methionyl peptide  (intracellular)
   Genes: MetaCyc_GHP7_3752_MONOMER

578. glycinamide ribonucleotide transformylase (MNXR2552_i), EC 2.1.2.-
   H(+) + N(2)-formyl-N(1)-(5-phospho-D-ribosyl)glycinamide(2-) + ADP + phosphate <-> ATP + formate + N(1)-(5-phospho-D-ribosyl)glycinamide(1-)  (intracellular)
   Genes: MetaCyc_GHP7_2151_MONOMER

579. GTP 7,8-8,9-dihydrolase (MNXR2834_i), EC 3.5.4.16
   H2O + GTP <-> H(+) + formate + 7,8-dihydroneopterin 3'-triphosphate(4-)  (intracellular)
   Genes: MetaCyc_GHP7_1684_MONOMER

580. citrate hydroxymutase (MNXR30608_i), EC 4.2.1.3
   isocitrate(3-) <-> citrate  (intracellular)
   Genes: Nham_0408 or Nham_0914 or Nham_4079

581. 3-isopropylmalate dehydratase (MNXR6217_i), EC 4.2.1.33
   (2S)-2-isopropylmalate(2-) <-> (2R,3S)-3-isopropylmalate(2-)  (intracellular)
   Genes: Nham_3584 or Nham_3591 or MetaCyc_GHP7_3640_MONOMER or MetaCyc_GHP7_3647_MONOMER

582. MNXR62606_i, EC 3.1.1.29
   H2O + Asn-tRNA(Asn) <-> 2 H(+) + L-asparagine zwitterion + tRNA(Asn)  (intracellular)
   Genes: MetaCyc_GHP7_3153_MONOMER

583. MNXR24096_i, EC 1.14.13.105
   H(+) + 3-isopropenyl-6-oxoheptanoate <-> 7-hydroxy-4-isopropenyl-7-methyloxepan-2-one  (intracellular)

584. MNXR61873_i, EC 3.1.1.29
   H2O + N-substituted aminoacyl-tRNA <-> an N-substituted amino acid + polynucleotide  (intracellular)
   Genes: MetaCyc_GHP7_3153_MONOMER

585. MNXR63853_i
   polynucleotide <-> tRNA containing 5,6-dihydrouridine  (intracellular)
   Genes: MetaCyc_GHP7_3707_MONOMER

586. L-Leucyl-tRNA:protein leucyltransferase (MNXR59540_i), EC 2.3.2.6
   Leu-tRNA(Leu) + protein polypeptide chain <-> L-leucyl-protein + polynucleotide  (intracellular)
   Genes: MetaCyc_GHP7_2229_MONOMER

587. MNXR20792_i
   (S)-4,5-dihydroxypentane-2,3-dione <-> (2S,4S)-2-methyl-2,4-dihydroxydihydrofuran-3-one  (intracellular)

588. MNXR20794_i
   H2O + (2S,4S)-2-methyl-2,4-dihydroxydihydrofuran-3-one <-> (2S,4S)-2-methyl-2,3,3,4-tetrahydroxytetrahydrofuran  (intracellular)

589. MNXR63184_i
   2-acylglycerol <-> a monoacylglycerol  (intracellular)

590. MNXR62124_i
   (S)-4,5-dihydroxypentane-2,3-dione <-> (2R,4S)-2-methyl-2,4-dihydroxydihydrofuran-3-one  (intracellular)

591. MNXR62125_i
   H2O + (2R,4S)-2-methyl-2,4-dihydroxydihydrofuran-3-one <-> (2R,4S)-2-methyltetrahydrofuran-2,3,3,4-tetrol  (intracellular)

592. MNXR63002_i
   2-Hydroxy-2,4-pentadienoate <-> (3Z)-2-oxopent-3-enoate  (intracellular)

593. MNXR24255_i
   beta-D-ribose <-> aldehydo-D-ribose  (intracellular)

594. MNXR6175_i, EC 3.2.2.3
   H2O + uridine <-> uracil + aldehydo-D-ribose  (intracellular)

595. MNXR5507_i, EC 3.2.2.-
   H2O + cytidine <-> aldehydo-D-ribose + cytosine  (intracellular)

596. MNXR22786_i
   H(+) + ribose-1-arsenate + dihydrolipoate <-> lipoate + aldehydo-D-ribose + arsenite(1-)  (intracellular)
   Genes: MetaCyc_GHP7_4493_MONOMER or MetaCyc_GHP7_4495_MONOMER or MetaCyc_GHP7_2283_MONOMER

597. MNXR20082_i, EC 3.2.2.7
   H2O + adenosine <-> adenine + aldehydo-D-ribose  (intracellular)

598. MNXR37313_i
   beta-D-glucose 1-phosphate(2-) <-> alpha-D-glucose 1-phosphate(2-)  (intracellular)

599. MNXR61973_i, EC 2.4.1.1
   limit dextrin + alpha-D-glucose 1-phosphate(2-) <-> glycogen + phosphate  (intracellular)
   Genes: MetaCyc_GHP7_1481_MONOMER

600. MNXR61970_i, EC 2.4.1.18
   alpha-D-glucose <-> glycogen  (intracellular)
   Genes: MetaCyc_GHP7_1485_MONOMER

601. MNXR22897_i, EC 2.4.1.18
   glycogen <-> a glucosylated glycogenin  (intracellular)

602. MNXR37145_i, EC 2.4.1.1
   alpha-maltotetraose + alpha-D-glucose 1-phosphate(2-) <-> glycogen + phosphate  (intracellular)
   Genes: MetaCyc_GHP7_1481_MONOMER

603. MNXR19760_i, EC 3.2.1.3
   H2O + glycogen <-> beta-D-glucose + glycogen  (intracellular)
   Genes: MetaCyc_GHP7_1014_MONOMER

604. MNXR23576_i, EC 3.2.1.3
   H2O + a debranched limit dextrin <-> beta-D-glucose  (intracellular)
   Genes: MetaCyc_GHP7_1014_MONOMER

605. MNXR19557_i, EC 2.7.1.63
   beta-D-glucose + long chain polyphosphate <-> beta-D-glucose 6-phosphate(2-) + long chain polyphosphate  (intracellular)
   Genes: MetaCyc_GHP7_2130_MONOMER

606. MNXR20651_i, EC 2.7.4.1
   ATP + long chain polyphosphate <-> long chain polyphosphate + ADP  (intracellular)
   Genes: MetaCyc_GHP7_2147_MONOMER

607. MNXR19762_i, EC 3.2.1.33
   beta-D-glucose + a debranched limit dextrin <-> a limit dextrin with short branches + H2O  (intracellular)
   Genes: MetaCyc_GHP7_424_MONOMER

608. MNXR63669_i, EC 2.4.1.25
   limit dextrin <-> a limit dextrin with short branches  (intracellular)
   Genes: MetaCyc_GHP7_1488_MONOMER

609. MNXR39730_i, EC 2.4.1.25
   beta-D-glucose + alpha-maltotetraose <-> alpha-maltotriose + beta-maltose  (intracellular)
   Genes: MetaCyc_GHP7_1488_MONOMER

610. MNXR62566_i, EC 2.4.1.25
   linear maltodextrin + alpha-D-glucose <-> linear maltodextrin + beta-maltose  (intracellular)
   Genes: MetaCyc_GHP7_1488_MONOMER

611. 1,4-alpha-D-Glucan:orthophosphate alpha-D-glucosyltransferase (MNXR59286_i), EC 2.4.1.1
   linear maltodextrin + phosphate <-> linear maltodextrin + alpha-D-glucose 1-phosphate(2-)  (intracellular)
   Genes: MetaCyc_GHP7_1481_MONOMER

612. MNXR62565_i, EC 3.2.1.-
   starch + H2O <-> D-glucopyranose + linear maltodextrin + beta-maltose  (intracellular)
   Genes: MetaCyc_GHP7_1487_MONOMER

613. MNXR61690_i, EC 3.2.1.141
   alpha,alpha-trehalose + linear maltodextrin <-> a maltooligosyl-trehalose  (intracellular)
   Genes: MetaCyc_GHP7_1483_MONOMER or MetaCyc_GHP7_1487_MONOMER

614. MNXR61837_i, EC 5.4.99.15
   linear maltodextrin <-> a maltooligosyl-trehalose  (intracellular)
   Genes: MetaCyc_GHP7_1482_MONOMER

615. MNXR63227_i, EC 3.2.1.68
   H2O + glycogen <-> linear maltodextrin  (intracellular)
   Genes: MetaCyc_GHP7_1484_MONOMER

616. MNXR39720_i, EC 3.2.1.20
   H2O + alpha-maltotriose <-> beta-maltose + alpha-D-glucose  (intracellular)
   Genes: MetaCyc_GHP7_1486_MONOMER

617. MNXR61672_i, EC 3.2.1.1
   starch + H2O <-> glucose + beta-maltose  (intracellular)
   Genes: MetaCyc_GHP7_1487_MONOMER

618. MNXR22483_i, EC 2.4.1.25
   a long-linear glucan + alpha-D-glucose <-> a short glucan  (intracellular)
   Genes: MetaCyc_GHP7_1488_MONOMER

619. MNXR22480_i, EC 3.2.1.1
   H2O + a long-linear glucan <-> a short glucan  (intracellular)
   Genes: MetaCyc_GHP7_1487_MONOMER

620. MNXR63373_i, EC 2.4.1.18
   alpha-D-glucose <-> starch  (intracellular)
   Genes: MetaCyc_GHP7_1485_MONOMER

621. MNXR22478_i, EC 3.2.1.1
   starch + H2O <-> a large-branched glucan  (intracellular)
   Genes: MetaCyc_GHP7_1487_MONOMER

622. MNXR63885_i, EC 2.4.1.1
   phosphate + alpha-D-glucose <-> alpha-D-glucose 1-phosphate(2-) + alpha-D-glucose  (intracellular)
   Genes: MetaCyc_GHP7_1481_MONOMER

623. MNXR61734_i, EC 3.2.1.1, 3.2.1.98
   H2O + alpha-D-glucose <-> alpha-maltohexaose + alpha-D-glucose  (intracellular)
   Genes: MetaCyc_GHP7_1487_MONOMER

624. MNXR61869_i, EC 3.2.1.1
   H2O + alpha-D-glucose <-> alpha-maltopentaose + alpha-D-glucose  (intracellular)
   Genes: MetaCyc_GHP7_1487_MONOMER

625. MNXR37629_i, EC 2.4.1.1
   a long-linear glucan + phosphate <-> a long-linear glucan + alpha-D-glucose 1-phosphate(2-)  (intracellular)
   Genes: MetaCyc_GHP7_1481_MONOMER

626. MNXR37560_i, EC 2.4.1.1
   a linear malto-oligosaccharide + phosphate <-> a linear malto-oligosaccharide + alpha-D-glucose 1-phosphate(2-)  (intracellular)
   Genes: MetaCyc_GHP7_1481_MONOMER

627. MNXR37839_i, EC 2.4.1.1
   alpha-D-glucose 1-phosphate(2-) <-> a debranched limit dextrin + phosphate  (intracellular)
   Genes: MetaCyc_GHP7_1481_MONOMER

628. MNXR63884_i, EC 3.2.1.33
   H2O + limit dextrin <-> alpha-maltotetraose + a debranched limit dextrin  (intracellular)
   Genes: MetaCyc_GHP7_424_MONOMER

629. MNXR39737_i, EC 2.4.1.1
   alpha-maltotriose + alpha-D-glucose 1-phosphate(2-) <-> alpha-maltotetraose + phosphate  (intracellular)
   Genes: MetaCyc_GHP7_1481_MONOMER

630. D-Glucose-1-phosphate phosphohydrolase (MNXR33042_i), EC 3.1.3.10
   H2O + alpha-D-glucose 1-phosphate(2-) <-> D-glucopyranose + phosphate  (intracellular)

631. MNXR62592_i, EC 2.4.1.25
   alpha-maltotriose + glucan <-> D-glucopyranose + glucan  (intracellular)
   Genes: MetaCyc_GHP7_1488_MONOMER

632. MNXR48354_i, EC 5.4.99.12
   a tRNA pseudouridine38-40 <-> a tRNA uridine38-40  (intracellular)
   Genes: MetaCyc_GHP7_3754_MONOMER

633. MNXR61838_i, EC 5.99.1.3
   ATP + double-stranded DNA <-> a negatively supercoiled DNA + ADP + phosphate  (intracellular)
   Genes: MetaCyc_GHP7_1791_MONOMER or MetaCyc_GHP7_4_MONOMER or MetaCyc_GHP7_2357_MONOMER

634. MNXR20040_i, EC 5.99.1.2
   a negatively supercoiled DNA <-> a relaxed DNA  (intracellular)
   Genes: MetaCyc_GHP7_2286_MONOMER or MetaCyc_GHP7_4060_MONOMER or MetaCyc_GHP7_2477_MONOMER

635. MNXR49579_i, EC 3.2.1.-
   H2O + xyloglucan <-> a xyloglucan cellotetraose  (intracellular)

636. MNXR61727_i, EC 3.2.1.8
   H2O + a (1→4)-β-D-xylan <-> xylotetraose  (intracellular)

637. MNXR62226_i, EC 4.1.2.25
   glycolaldehyde + 2-amino-6-(hydroxymethyl)-7,8-dihydropteridin-4-ol <-> 7,8-dihydromonapterin  (intracellular)
   Genes: MetaCyc_GHP7_2679_MONOMER

638. 3-Hydroxy-2-methylpropanoyl-CoA hydrolase (MNXR5724_i), EC 3.1.2.4
   H(+) + CoA + 3-hydroxy-2-isobutyrate <-> 3-hydroxy-2-methylpropanoyl-CoA(4-) + H2O  (intracellular)
   Genes: MetaCyc_GHP7_2600_MONOMER

639. MNXR62029_i, EC 4.2.1.17
   H2O + methylacrylyl-CoA <-> 3-hydroxy-2-methylpropanoyl-CoA(4-)  (intracellular)
   Genes: MetaCyc_GHP7_799_MONOMER or MetaCyc_GHP7_953_MONOMER or MetaCyc_GHP7_2707_MONOMER or MetaCyc_GHP7_957_MONOMER or MetaCyc_GHP7_2600_MONOMER

640. MNXR61880_i, EC 2.3.2.8
   protein polypeptide chain + Arg-tRNA(Arg) <-> tRNA(Arg) + a [protein]-L-arginine  (intracellular)
   Genes: MetaCyc_GHP7_2281_MONOMER

641. MNXR24206_i, EC 2.7.7.-
   an insertion sequence element IS30 <-> an insertion sequence IS30 with integrated transposon  (intracellular)
   Genes: MetaCyc_GHP7_4665_MONOMER or MetaCyc_GHP7_4181_MONOMER or MetaCyc_GHP7_4185_MONOMER or MetaCyc_GHP7_4196_MONOMER or MetaCyc_GHP7_4197_MONOMER or MetaCyc_GHP7_4301_MONOMER or MetaCyc_GHP7_4307_MONOMER or MetaCyc_GHP7_4365_MONOMER or MetaCyc_GHP7_209_MONOMER or MetaCyc_GHP7_294_MONOMER or MetaCyc_GHP7_372_MONOMER or MetaCyc_GHP7_826_MONOMER or MetaCyc_GHP7_828_MONOMER or MetaCyc_GHP7_1285_MONOMER or MetaCyc_GHP7_1619_MONOMER or MetaCyc_GHP7_2167_MONOMER or MetaCyc_GHP7_2806_MONOMER or MetaCyc_GHP7_2821_MONOMER or MetaCyc_GHP7_2984_MONOMER or MetaCyc_GHP7_3127_MONOMER or MetaCyc_GHP7_3313_MONOMER or MetaCyc_GHP7_3957_MONOMER or MetaCyc_GHP7_3991_MONOMER or MetaCyc_GHP7_4007_MONOMER

642. MNXR24194_i, EC 5.99.1.-
   a DNA segment <-> a DNA segment in reverse orientation  (intracellular)
   Genes: MetaCyc_GHP7_144_MONOMER or MetaCyc_GHP7_578_MONOMER or MetaCyc_GHP7_1165_MONOMER or MetaCyc_GHP7_1641_MONOMER or MetaCyc_GHP7_2837_MONOMER or MetaCyc_GHP7_3926_MONOMER or MetaCyc_GHP7_3963_MONOMER

643. RXN-13908
   10-formyltetrahydrofolate-4a-carbinolamine: C20H21N7O8 <-> q-10-formyldihydrofolate: C20H19N7O7 + H2O  (intracellular)
   Genes: MetaCyc_GHP7_3686_MONOMER

644. MNXR63859_i, EC 3.1.11.5
   double-stranded DNA <-> a 5'-phosphooligonucleotide  (intracellular)
   Genes: MetaCyc_GHP7_703_MONOMER or MetaCyc_GHP7_2888_MONOMER

645. MNXR63918_i, EC 3.1.2.-
   H2O + 3-trans,5-cis-tetradecadienoyl-CoA <-> H(+) + CoA + 3-trans,5-cis-tetradecadienoate  (intracellular)

646. MNXR63919_i
   3-trans,5-cis-tetradecadienoyl-CoA <-> 2-trans,5-cis-tetradecadienoyl-CoA  (intracellular)

647. MNXR24269_i
   H2O + 2-trans,5-cis-tetradecadienoyl-CoA <-> 3-hydroxy-5-cis-tetradecenoyl-CoA  (intracellular)
   Genes: MetaCyc_GHP7_799_MONOMER or MetaCyc_GHP7_953_MONOMER or MetaCyc_GHP7_2707_MONOMER

648. MNXR63871_i
   ADP + single-stranded DNA + phosphate <-> a supercoiled duplex DNA + ATP  (intracellular)
   Genes: MetaCyc_GHP7_58_MONOMER or MetaCyc_GHP7_2022_MONOMER or MetaCyc_GHP7_2026_MONOMER or MetaCyc_GHP7_2329_MONOMER or MetaCyc_GHP7_2786_MONOMER or MetaCyc_GHP7_3493_MONOMER or MetaCyc_GHP7_3830_MONOMER

649. MNXR24139_i, EC 3.2.2.23
   an AP(apurinic or apyrimidinic) site created by glycosylic bond cleavage <-> a damaged DNA (purine or pyrimidine)  (intracellular)
   Genes: MetaCyc_GHP7_48_MONOMER or MetaCyc_GHP7_1023_MONOMER

650. ATP:1,6-anhydro-N-acetylmuramate 6-phosphotransferase (MNXR726_i), EC 2.7.1.170
   H2O + 1,6-anhydro-N-acetyl-beta-muramate + ATP <-> H(+) + N-acetyl-beta-muramate 6-phosphate + ADP  (intracellular)
   Genes: MetaCyc_GHP7_2371_MONOMER

651. MNXR24434_i, EC 3.1.3.12
   trehalose-trans-methoxy-mono-mycolate + phosphate <-> 6-O-trans-methoxy-mycolyl-trehalose-6-phosphate + H2O  (intracellular)
   Genes: MetaCyc_GHP7_3669_MONOMER

652. MNXR24433_i, EC 3.1.3.12
   trehalose-cis-methoxy-mono-mycolate + phosphate <-> 6-O-cis-methoxy-mycolyl-trehalose-6-phosphate + H2O  (intracellular)
   Genes: MetaCyc_GHP7_3669_MONOMER

653. MNXR24436_i, EC 3.1.3.12
   trehalose-trans-keto-mono-mycolate + phosphate <-> 6-O-trans-keto-mycolyl-trehalose-6-phosphate + H2O  (intracellular)
   Genes: MetaCyc_GHP7_3669_MONOMER

654. MNXR56429_i, EC 3.1.3.3
   H(+) + serine zwitterion + phosphate <-> H(+) + O-phosphonatooxyserine(2-) + H2O  (intracellular)
   Genes: MetaCyc_GHP7_2770_MONOMER

655. MNXR24432_i, EC 3.1.3.12
   alpha,alpha'-trehalose 6-mycolate + phosphate <-> 6-O-mycolyl-trehalose-6-phosphate + H2O  (intracellular)
   Genes: MetaCyc_GHP7_3669_MONOMER

656. MNXR20621_i, EC 1.11.1.7
   2 H2O + 2 a phenoxyl radical of a phenolic donor <-> a phenolic donor + hydrogen peroxide  (intracellular)
   Genes: MetaCyc_GHP7_2202_MONOMER

657. MNXR24435_i, EC 3.1.3.12
   trehalose-cis-keto-mono-mycolate + phosphate <-> 6-O-cis-keto-mycolyl-trehalose-6-phosphate + H2O  (intracellular)
   Genes: MetaCyc_GHP7_3669_MONOMER

658. MNXR2316_i, EC 6.3.3.2
   (6R)-5,10-methenyltetrahydrofolate + ADP + phosphate <-> (6S)-5-formyltetrahydrofolate(2-) + ATP  (intracellular)
   Genes: MetaCyc_GHP7_3584_MONOMER

659. MNXR20312_i
   a protein with oxidized disulfide bonds <-> a protein with reduced sulfide groups  (intracellular)
   Genes: MetaCyc_GHP7_2632_MONOMER or MetaCyc_GHP7_3549_MONOMER

660. MNXR62102_i, EC 2.5.1.17
   ATP + cob(I)yrinate a,c-diamide <-> adenosylcob(III)yrinate a,c-diamide + triphosphate(4-)  (intracellular)
   Genes: MetaCyc_GHP7_3537_MONOMER

661. MNXR61951_i, EC 2.4.1.-
   H(+) + dTDP + alpha-D-FucNAc4-(1->4)-beta-D-ManNAcA-(1->4)-D-GlcNAc-undecaprenyl diphosphate <-> beta-D-ManNAcA-(1->4)-alpha-D-GlcNAc-1-diphospho-ditrans,octacis-undecaprenol + dTDP-4-acetamido-4,6-dideoxy-D-galactose  (intracellular)

662. beta-Lactamhydrolase (MNXR37040_i), EC 3.5.2.6
   beta-lactam + H2O <-> a substituted β-amino acid  (intracellular)
   Genes: MetaCyc_GHP7_612_MONOMER or MetaCyc_GHP7_2749_MONOMER or MetaCyc_GHP7_452_MONOMER

663. MNXR37344_i, EC 3.1.3.25
   H2O + myo-inositol monophosphate <-> myo-inositol + phosphate  (intracellular)
   Genes: MetaCyc_GHP7_1160_MONOMER or MetaCyc_GHP7_3593_MONOMER

664. MNXR58022_i, EC 3.1.3.25
   H2O + 1D-myo-inositol 6-phosphate(2-) <-> myo-inositol + phosphate  (intracellular)

665. MNXR62244_i, EC 3.1.3.25
   myo-inositol + phosphate <-> 1D-myo-inositol (5)-monophosphate + H2O  (intracellular)

666. MNXR63326_i
   H2O + 1D-myo-inositol (2) monophosphate <-> myo-inositol + phosphate  (intracellular)

667. RXN-14006
   S-methyl-5-thio-D-ribulose 1-phosphate(2-) <-> 1-methylthio-xylulose 5-phosphate: C6H11O7PS  (intracellular)

668. MNXR49336_i, EC 5.2.1.8
   peptidylproline (ω = 180) <-> peptidylproline (ω = 0)  (intracellular)
   Genes: MetaCyc_GHP7_1762_MONOMER or MetaCyc_GHP7_1796_MONOMER or MetaCyc_GHP7_3503_MONOMER or MetaCyc_GHP7_2616_MONOMER

669. Adenosine 3',5'-bisphosphate 3'-phosphohydrolase (MNXR965_i), EC 3.1.3.7
   H2O + adenosine 3',5'-bisphosphate <-> AMP + phosphate  (intracellular)
   Genes: MetaCyc_GHP7_3431_MONOMER

670. aryl-sulfate sulfohydrolase (MNXR59230_i), EC 3.1.6.1
   H(+) + phenol + sulfate <-> aryl sulfate + H2O  (intracellular)
   Genes: MetaCyc_GHP7_3352_MONOMER

671. MNXR19655_i, EC 3.1.22.4
   DNA combined with exogenous DNA to form a recombinational junction <-> resolution of recombinational junction formation of two intact strands  (intracellular)
   Genes: MetaCyc_GHP7_3577_MONOMER or MetaCyc_GHP7_3579_MONOMER

672. MNXR24190_i, EC 6.5.1.-
   a 3' half-tRNA molecule with a hydroxyl on its 5' end <-> a ligated tRNA  (intracellular)
   Genes: MetaCyc_GHP7_556_MONOMER

673. MNXR24228_i, EC 3.5.1.28
   GlcNAc-1,6-anhMurNAc-L-Ala-γ-D-Glu-DAP-D-Ala + H2O <-> N-acetyl-β-D-glucosamine(anhydrous)-N-acetylmuramate + L-alanyl-gamma-D-glutamyl-meso-diaminopimelate-D-alanine  (intracellular)
   Genes: MetaCyc_GHP7_1852_MONOMER

674. MNXR63890_i, EC 3.2.1.52
   N-acetyl-beta-D-glucosamine + 1,6-anhydro-N-acetyl-beta-muramate <-> N-acetyl-β-D-glucosamine(anhydrous)-N-acetylmuramate + H2O  (intracellular)
   Genes: MetaCyc_GHP7_1787_MONOMER

675. MNXR62032_i, EC 5.1.99.1
   (S)-methylmalonyl-CoA <-> (R)-methylmalonyl-CoA  (intracellular)
   Genes: MetaCyc_GHP7_2240_MONOMER

676. MNXR24216_i, EC 3.2.2.20
   3-methyladenine + a DNA containing a purinic site <-> a DNA with alkylated adenine + H2O  (intracellular)
   Genes: MetaCyc_GHP7_4084_MONOMER

677. MNXR1986_i, EC 3.1.2.2, 3.1.2.20
   H2O + myristoyl-CoA(4-) <-> H(+) + CoA + myristate  (intracellular)
   Genes: MetaCyc_GHP7_88_MONOMER

678. D-arabinose-5-phosphate aldose-ketose-isomerase (MNXR300_i), EC 5.3.1.13
   D-arabinose 5-phosphate <-> D-ribulose 5-phosphate(2-)  (intracellular)
   Genes: MetaCyc_GHP7_3467_MONOMER

679. MNXR1984_i, EC 3.1.2.2, 3.1.2.20
   H2O + decanoyl-CoA <-> H(+) + caprate + CoA  (intracellular)

680. MNXR9196_i, EC 5.4.99.19
   a 16S rRNA pseudouridine516 <-> a 16S rRNA uridine516  (intracellular)
   Genes: MetaCyc_GHP7_3222_MONOMER

681. MNXR1985_i, EC 2.3.1.16, 3.1.2.2, 3.1.2.20
   H2O + lauroyl-CoA(4-) <-> H(+) + CoA + laurate  (intracellular)

682. MNXR62415_i, EC 3.2.1.52
   H2O + an N-acetyl-D-galactosalaminyl-[glycoprotein] <-> Polysaccharide + N-acetyl-beta-D-galactosamine  (intracellular)
   Genes: MetaCyc_GHP7_1787_MONOMER

683. 4-hydroxy-3-methoxycinnamoyl-sugar hydrolase (MNXR60385_i), EC 3.1.1.73
   2 H(+) + Polysaccharide + ferulate <-> feruloyl-polysaccharide + H2O  (intracellular)
   Genes: MetaCyc_GHP7_4666_MONOMER

684. MNXR62645_i, EC 3.2.1.52
   H2O + beta-D-GlcpNAc-(1->4)-beta-D-GlcpNAc-(1->4)-beta-D-GlcpNAc <-> N-acetyl-D-glucosamine + N,N'-diacetylchitobiose  (intracellular)
   Genes: MetaCyc_GHP7_1787_MONOMER

685. MNXR20037_i, EC 5.3.3.14
   a cis-Δ3-decenoyl-[acp] <-> a trans-Δ2-decenoyl-[acp]  (intracellular)

686. MNXR20666_i, EC 3.1.3.48
   H2O + a protein-L-tyrosine phosphate <-> a [protein]-L-tyrosine + phosphate  (intracellular)
   Genes: MetaCyc_GHP7_293_MONOMER

687. MNXR19561_i, EC 2.7.10.1, 2.7.10.2
   H(+) + ADP + a protein-L-tyrosine phosphate <-> ATP + a [protein]-L-tyrosine  (intracellular)
   Genes: MetaCyc_GHP7_3107_MONOMER

688. MNXR20822_i, EC 2.3.1.-
   a (R)-3-hydroxycerotoyl-[acp] <-> a trans-hexacos-2-enoyl-[acp] + H2O  (intracellular)

689. MNXR19906_i, EC 3.4.21.88
   cleaved repressor LexA <-> repressor LexA  (intracellular)
   Genes: MetaCyc_GHP7_1756_MONOMER

690. MNXR20028_i, EC 4.2.99.18
   a 3'-terminal unsaturated sugar + a 5'-phosphopolynucleotide <-> a DNA containing abasic site  (intracellular)
   Genes: MetaCyc_GHP7_163_MONOMER

691. ATP:protein phosphotransferase (MNXR59119_i), EC 2.7.1.13, 2.7.11.1, 2.7.11.10, 2.7.11.11, 2.7.11.12, 2.7.11.13, 2.7.11.17, 2.7.11.21, 2.7.11.22, 2.7.11.24, 2.7.11.25, 2.7.11.30, 2.7.11.8, 2.7.11.9, 2.7.12.1, 2.7.12.2
   ATP + protein polypeptide chain <-> a phosphoprotein + ADP  (intracellular)
   Genes: MetaCyc_GHP7_447_MONOMER or MetaCyc_GHP7_995_MONOMER or MetaCyc_GHP7_1832_MONOMER or MetaCyc_GHP7_3063_MONOMER

692. D-glycero-beta-D-manno-heptose-7-phosphate aldose-ketose-isomerase (MNXR19002_i), EC 5.3.1.28
   sedoheptulose 7-phosphate(2-) <-> D-glycero-D-manno-heptose 7-phosphate  (intracellular)
   Genes: MetaCyc_GHP7_1317_MONOMER

693. MNXR58824_i, EC 2.7.1.167
   H(+) + D-glycero-beta-D-manno-heptose 1,7-bisphosphate + ADP <-> D-glycero-D-manno-heptose 7-phosphate + ATP  (intracellular)
   Genes: MetaCyc_GHP7_1320_MONOMER

694. MNXR24544_i, EC 2.3.1.-
   a (R)-3-hydroxylignoceroyl-[acp] <-> a trans-tetracos-2-enoyl-[acp] + H2O  (intracellular)

695. MNXR63873_i, EC 2.7.7.-
   single-stranded DNA <-> a short RNA Segment  (intracellular)
   Genes: MetaCyc_GHP7_2915_MONOMER

696. MNXR24494_i, EC 2.3.1.-
   a (R)-3-hydroxyarachidoyl-[acp] <-> a trans-eicos-2-enoyl-[acp] + H2O  (intracellular)

697. MNXR21744_i, EC 5.4.99.23
   a 23S rRNA pseudouridine1911/1915/1917 <-> a 23S rRNA uridine1911/1915/1917  (intracellular)
   Genes: MetaCyc_GHP7_1598_MONOMER or MetaCyc_GHP7_2907_MONOMER

698. MNXR24324_i, EC 3.1.13.1
   AMP + RNase II substrate with no poly-A tail <-> RNase II poly-A substrate mRNA  (intracellular)
   Genes: MetaCyc_GHP7_1851_MONOMER or MetaCyc_GHP7_2478_MONOMER

699. BIOMASS_REACTION
   glycine + L-tyrosine zwitterion + L-aspartate(1-) + L-lysinium(1+) + L-threonine zwitterion + L-isoleucine zwitterion + L-leucine zwitterion + L-valine zwitterion + L-argininium(1+) + L-asparagine zwitterion + glutamate(1-) + L-glutamine zwitterion + L-proline + L-histidine zwitterion + L-alanine zwitterion + L-serine + L-cysteine zwitterion + L-methionine zwitterion + L-phenylalanine + L-tryptophan zwitterion + AMP + GMP(3-) + CMP + UMP(2-) + dAMP + dGMP(2-) + dCMP(2-) + dTMP + glycogen + ATP -> ADP + phosphate + biomass  (biomass)

700. MNXR62024_i, EC 1.3.8.-
   H(+) + isobutyryl-CoA + FAD <-> H(+) + FADH2 + methylacrylyl-CoA  (intracellular)
   Genes: MetaCyc_GHP7_2601_MONOMER

701. MNXR63593_i, EC 1.11.1.7
   hydrogen peroxide + 2 Betanidin <-> betanidin quinone + 2 H2O + Betanidin  (intracellular)
   Genes: MetaCyc_GHP7_2202_MONOMER

702. MNXR22554_i, EC 3.5.3.1
   H(+) + urea + L-canaline <-> L-canavanine + H2O  (intracellular)
   Genes: MetaCyc_GHP7_453_MONOMER